AGORA2 Clostridium glycolicum ATCC 14880: Arginine and proline metabolism
Organism: Clostridium glycolicum ATCC 14880
22 reactions and 36 genes.

reaction | equation | compartment | EC | gene rule | PMID
1-Pyrroline-4-hydroxy-2-carboxylate aminohydrolase (decyclizing) | 1-Pyrroline-4-hydroxy-2-carboxylate + H2O + H+ <-> 2,5-Dioxopentanoate + Ammonium | cytosol | 3.5.4.22 | g.207085.CDS.3374 | -
5-Aminopentanoate:lipoate oxidoreductase (cyclizing) | 5-Aminopentanoate + Lipoate <-> dihydrolipoate + H+ + D-proline | cytosol | 1.4.1.12, 1.21.4.1 | (g.207085.CDS.17 or g.207085.CDS.585 or g.207085.CDS.496) or (g.207085.CDS.238 or g.207085.CDS.155 or g.207085.CDS.728) or (g.207085.CDS.155 or g.207085.CDS.238 or g.207085.CDS.728) | -
proline racemase | L-proline <-> D-proline | cytosol | 5.1.1.4 | g.207085.CDS.3444 | -
N-acetylornithine carbamoyltransferase | N(2)-acetyl-L-ornithine + Carbamoyl phosphate -> N-Acetyl-L-citrulline + phosphate | cytosol | 2.1.3.9 | 1121315.3.peg.2186 | -
Trans-aconitate methyltransferase | trans-Aconitate + S-Adenosyl-L-methionine -> E-3-carboxy-2-pentenedioate 6-methyl ester + S-Adenosyl-L-homocysteine | cytosol | 2.1.1.144 | g.207085.CDS.3280 | -
Adenosylmethionine Decarboxylase | S-Adenosyl-L-methionine + H+ <-> S-Adenosylmethioninamine + CO2 | cytosol | 4.1.1.50 | g.207085.CDS.2211 | -
allophanate hydrolase | Allophanate + H2O + 3 H+ -> 2 CO2 + 2 Ammonium | cytosol | 3.5.1.54 | g.207085.CDS.2552 and g.207085.CDS.2157 | -
amidase | 4-Guanidinobutanamide + H2O -> 4-Guanidinobutanoate + Ammonium | cytosol | 3.5.1.4 | g.207085.CDS.263 | -
amidase | H2O + 2-Phenylacetamide -> Ammonium + phenylacetate | cytosol | 3.5.1.4 | g.207085.CDS.263 | -
amidase | Acetamide + H2O -> Acetate + Ammonium | cytosol | 3.5.1.4 | g.207085.CDS.263 | -
amidase | Acrylamide + H2O -> acrylate + Ammonium | cytosol | 3.5.1.4 | g.207085.CDS.263 | -
arginine decarboxylase | L-arginine + H+ -> agmatinium(2+) + CO2 | cytosol | 4.1.1.19 | g.207085.CDS.3656 or g.207085.CDS.2433 | -
agmatinase | agmatinium(2+) + H2O -> Putrescine + Urea | cytosol | 3.5.3.11 | g.207085.CDS.2041 | -
L-Erythro-4-Hydroxyglutamate:2-Oxoglutarate Aminotransferase | 2-Oxoglutarate + erythro-4-hydroxy-L-glutamate(1-) -> 4-hydroxy-2-oxoglutarate(2-) + L-glutamate | cytosol | 2.6.1.1 | g.207085.CDS.3089 or g.207085.CDS.362 or g.207085.CDS.2661 or g.207085.CDS.1629 or g.207085.CDS.1497 or g.207085.CDS.220 or g.207085.CDS.1850 or g.207085.CDS.1128 or g.207085.CDS.37 | -
gamma-glutamyl-gamma aminobutyric acid dehydrogenase | gamma-glutamyl-gamma-butyraldehyde + H2O + NADP+ <-> gamma-glutamyl-gamma aminobutyric acid + 2 H+ + NADPH | cytosol | 1.2.1.- | g.207085.CDS.3135 | -
Gamma-glutamyl-gamma aminobutyric acid dehydrogenase, NAD | gamma-glutamyl-gamma-butyraldehyde + H2O + NAD+ <-> gamma-glutamyl-gamma aminobutyric acid + 2 H+ + NADH | cytosol | 1.2.1.- | g.207085.CDS.3135 | -
methylthioadenosine nucleosidase | 5-Methylthioadenosine + H2O -> 5-Methylthio-D-ribose + Adenine | cytosol | 3.2.2.16 | g.207085.CDS.2414 and g.207085.CDS.2414 | -
5-methylthioribose kinase | 5-Methylthio-D-ribose + ATP -> 5-Methylthio-5-deoxy-D-ribose 1-phosphate + ADP + H+ | cytosol | 2.7.1.100 | g.207085.CDS.622 | -
5-Methylthioribose-1-Phosphate Isomerase | 5-Methylthio-5-deoxy-D-ribose 1-phosphate <-> 5-Methylthio-5-deoxy-D-ribulose 1-phosphate | cytosol | 5.3.1.23 | g.207085.CDS.708 | -
ornithine cyclodeaminase | Ornithine -> Ammonium + L-proline | cytosol | 4.3.1.12 | 1121315.3.1621.peg or 1121315.3.2215.peg | -
L-ProlineNADP+ 5-oxidoreductase | NADP+ + L-proline <-> 1-Pyrroline-5-carboxylate + 2 H+ + NADPH | cytosol | 1.5.1.2 | 1121315.3.peg.3743 or 1121315.3.peg.939 | -
L-ProlineNAD+ 5-Oxidoreductase | NAD+ + L-proline -> 1-Pyrroline-5-carboxylate + 2 H+ + NADH | cytosol | 1.5.1.2, 1.5.99.8 | g.207085.CDS.209 or g.207085.CDS.1914 | -

Genes: g.207085.CDS.3374, g.207085.CDS.17, g.207085.CDS.585, g.207085.CDS.496, g.207085.CDS.238, g.207085.CDS.155, g.207085.CDS.728, 1121315.3.peg.2186, g.207085.CDS.3280, g.207085.CDS.2211, g.207085.CDS.2041, g.207085.CDS.2552, g.207085.CDS.2157, g.207085.CDS.263, g.207085.CDS.3656, g.207085.CDS.2433, g.207085.CDS.3089, g.207085.CDS.362, g.207085.CDS.2661, g.207085.CDS.1629, g.207085.CDS.1497, g.207085.CDS.220, g.207085.CDS.1850, g.207085.CDS.1128, g.207085.CDS.37, g.207085.CDS.3135, g.207085.CDS.2414, g.207085.CDS.708, g.207085.CDS.622, 1121315.3.1621.peg, 1121315.3.2215.peg, 1121315.3.peg.3743, 1121315.3.peg.939, g.207085.CDS.209, g.207085.CDS.1914, g.207085.CDS.3444